AGORA2 Escherichia coli O157 H7 str 1125: Purine synthesis
Organism: Escherichia coli O157 H7 str 1125
12 reactions and 10 genes.

1. adenylsuccinate lyase (ADSL1r), EC 4.3.2.2
   N6-(1,2-Dicarboxyethyl)-AMP <-> AMP + Fumarate  (cytosol)
   Genes: ECF_RS10345

2. adenylosuccinate lyase (ADSL2r), EC 4.3.2.2
   (S)-2-[5-Amino-1-(5-phospho-D-ribosyl)imidazole-4-carboxamido]succinate <-> 5-Amino-1-(5-Phospho-D-ribosyl)imidazole-4-carboxamide + Fumarate  (cytosol)
   Genes: ECF_RS10345

3. Phosphoribosylaminoimidazolecarboxamide Formyltransferase (AICART), EC 2.1.2.3
   10-Formyltetrahydrofolate + 5-Amino-1-(5-Phospho-D-ribosyl)imidazole-4-carboxamide <-> 5-Formamido-1-(5-phospho-D-ribosyl)imidazole-4-carboxamide + 5,6,7,8-Tetrahydrofolate  (cytosol)
   Genes: 997825.3.117_12.peg

4. IMP Cyclohydrolase (IMPC), EC 2.1.2.3, 3.5.4.10
   H2O + IMP <-> 5-Formamido-1-(5-phospho-D-ribosyl)imidazole-4-carboxamide  (cytosol)
   Genes: 997825.3.117_12.peg

5. Glutamine Phosphoribosyldiphosphate Amidotransferase (GLUPRT), EC 2.4.2.14
   L-glutamine + H2O + 5-Phospho-alpha-D-ribose 1-diphosphate -> L-glutamate + Diphosphate + 5-Phospho-beta-D-ribosylamine  (cytosol)
   Genes: 997825.3.4580.peg

6. phosphoribosylglycinamide synthetase (PRAGS), EC 6.3.4.13
   ATP + Glycine + 5-Phospho-beta-D-ribosylamine -> ADP + N1-(5-Phospho-D-ribosyl)glycinamide + H+ + phosphate  (cytosol)
   Genes: 997825.3.118.peg

7. phosphoribosylglycinamide formyltransferase, irreversible (GARFTi), EC 2.1.2.2
   10-Formyltetrahydrofolate + N1-(5-Phospho-D-ribosyl)glycinamide -> N2-Formyl-N1-(5-phospho-D-ribosyl)glycinamide + H+ + 5,6,7,8-Tetrahydrofolate  (cytosol)
   Genes: 997825.3.4017_3.peg

8. Phosphoribosylformylglycinamidine Synthase (PRFGS), EC 6.3.5.3
   ATP + N2-Formyl-N1-(5-phospho-D-ribosyl)glycinamide + L-glutamine + H2O -> ADP + 2-(Formamido)-N1-(5-phospho-D-ribosyl)acetamidine + L-glutamate + H+ + phosphate  (cytosol)
   Genes: 997825.3.4084_5_6.peg or 997825.3.4084_5_6.peg

9. phosphoribosylaminoimidazole synthase (PRAIS), EC 6.3.3.1
   ATP + 2-(Formamido)-N1-(5-phospho-D-ribosyl)acetamidine -> ADP + 5-amino-1-(5-phospho-D-ribosyl)imidazole + 2 H+ + phosphate  (cytosol)
   Genes: 997825.3.4016_8.peg

10. Phosphoribosylaminoimidazole carboxylase (AIRC4), EC 4.1.1.21
   5-amino-1-(5-phospho-D-ribosyl)imidazole + ATP + Bicarbonate -> 5-amino-1-(5-phospho-D-ribosyl)imidazole-4-carboxylate + ADP + H+ + phosphate  (cytosol)
   Genes: 997825.3.751_15.peg

11. phosphoribosylaminoimidazolesuccinocarboxamide synthase (PRASCSi), EC 6.3.2.6
   5-amino-1-(5-phospho-D-ribosyl)imidazole-4-carboxylate + L-aspartate + ATP -> (S)-2-[5-Amino-1-(5-phospho-D-ribosyl)imidazole-4-carboxamido]succinate + ADP + H+ + phosphate  (cytosol)
   Genes: 997825.3.3992_10.peg

12. GAR transformylase-T (GART), EC 2.1.2.-
   ATP + Formate + N1-(5-Phospho-D-ribosyl)glycinamide -> ADP + N2-Formyl-N1-(5-phospho-D-ribosyl)glycinamide + H+ + phosphate  (cytosol)
   Genes: ECF_RS15160

Genes: ECF_RS10345, 997825.3.117_12.peg, 997825.3.751_15.peg, 997825.3.4017_3.peg, ECF_RS15160, 997825.3.4580.peg, 997825.3.118.peg, 997825.3.4016_8.peg, 997825.3.3992_10.peg, 997825.3.4084_5_6.peg